One subsystem of AGORA 1.03 Enterococcus cecorum DSM 20682 = ATCC 43198, a genome-scale metabolic model of Enterococcus cecorum DSM 20682 = ATCC 43198: 4 reactions and 4 genes.

1. Adenine Phosphoribosyltransferase, EC 2.4.2.7, 2.4.2.8
   Adenine + 5-Phospho-alpha-D-ribose 1-diphosphate => AMP + Diphosphate  (cytosol)
   Genes: g.29600.CDS.2168

2. Guanine Phosphoribosyltransferase, EC 2.4.2.22, 2.4.2.7, 2.4.2.8
   Guanine + 5-Phospho-alpha-D-ribose 1-diphosphate => GMP + Diphosphate  (cytosol)
   Genes: g.29600.CDS.796

3. Hypoxanthine Phosphoribosyltransferase (Hypoxanthine), EC 2.4.2.8
   Hypoxanthine + 5-Phospho-alpha-D-ribose 1-diphosphate => IMP + Diphosphate  (cytosol)
   Genes: g.29600.CDS.796

4. uracil phosphoribosyltransferase, EC 2.4.2.9
   5-Phospho-alpha-D-ribose 1-diphosphate + uracil => Diphosphate + UMP  (cytosol)
   Genes: (g.29600.CDS.2178 or g.29600.CDS.411) and g.29600.CDS.2178

Subsystem: Nucleotide salvage pathway